Valine, leucine and isoleucine degradation in Limosilactobacillus fermentum
Subsystem of Lactobacillus fermentum strain HFB3 (Tjmoutinho/Lactobacillus), a genome-scale metabolic model of Limosilactobacillus fermentum. It holds 6 reactions and 5 genes.
The model file names no subsystems; reactions are grouped by the subsystem or pathway that their identifiers have in BiGG, VMH, KEGG or MetaCyc, so a group may be only a fragment of its pathway.

reaction | equation | compartment | EC | gene rule | PMID
(2S,3S)-3-hydroxy-2-methylbutanoyl-CoA:NAD+ oxidoreductase | NAD + 2-methyl-3-hydroxy-butyryl-CoA ⇌ NADH + H+ + 2-Methylacetoacetyl-CoA | cytosol | 1.1.1.178, 1.1.1.35 | (1613__SBML_DOTSBML_DOT__peg.563 or 1613__SBML_DOTSBML_DOT__peg.564) or (1613__SBML_DOTSBML_DOT__peg.563 or 1613__SBML_DOTSBML_DOT__peg.564) | -
acetyl-CoA:propanoyl-CoA 2-C-acetyltransferase | Acetyl-CoA + Propionyl-CoA ⇌ CoA + 2-Methylacetoacetyl-CoA | cytosol | 2.3.1.16, 2.3.1.9 | 1613__SBML_DOTSBML_DOT__peg.579 | -
L-Isoleucine:2-oxoglutarate aminotransferase | 2-Oxoglutarate + L-Isoleucine ⇌ L-Glutamate + 3MOP | cytosol | 2.6.1.42 | 1613__SBML_DOTSBML_DOT__peg.2246 or 1613__SBML_DOTSBML_DOT__peg.666 | -
L-Valine:2-oxoglutarate aminotransferase | 2-Oxoglutarate + L-Valine ⇌ L-Glutamate + 3-Methyl-2-oxobutanoate | cytosol | 2.6.1.42, 2.6.1.6 | 1613__SBML_DOTSBML_DOT__peg.2246 or 1613__SBML_DOTSBML_DOT__peg.666 | -
L-Leucine:2-oxoglutarate aminotransferase | 2-Oxoglutarate + L-Leucine ⇌ L-Glutamate + 4MOP | cytosol | 2.6.1.42, 2.6.1.6, 2.6.1.67 | 1613__SBML_DOTSBML_DOT__peg.2246 or 1613__SBML_DOTSBML_DOT__peg.666 | -
(2S,3S)-3-Hydroxy-2-methylbutanoyl-CoA hydro-liase | 2-methyl-3-hydroxy-butyryl-CoA → H2O + Tiglyl-CoA | cytosol | 4.2.1.17 | - | -